Nucleotide Metabolism in an organism or community that the file does not name
Subsystem of SRR9206445.asm1 (Gibbons-Lab/2021_microbiome_course_data), a genome-scale metabolic model of an organism or community that the file does not name. It holds 47 reactions and 19 genes.
The model file names no subsystems; reactions are grouped by the subsystem or pathway that their identifiers have in BiGG, VMH, KEGG or MetaCyc, so a group may be only a fragment of its pathway.

reaction | equation | compartment | EC | gene rule | PMID
ADK2: Adenylate kinase (Inorganic triphosphate) | AMP + Inorganic triphosphate <-> ADP + Diphosphate | cytosol | 2.7.4.3 | k141_138_13 | -
ADK2_1: Adenylate kinase (Inorganic triphosphate) | AMP + Inorganic triphosphate <-> ADP + Diphosphate | cytosol | - | k141_138_13 | -
AIRC4: NCAIR synthetase and NCAIR mutase | 5-amino-1-(5-phospho-D-ribosyl)imidazole + ATP + Bicarbonate -> 5-amino-1-(5-phospho-D-ribosyl)imidazole-4-carboxylate + ADP + H+ + Phosphate | cytosol | - | k141_45_3 | -
ASPCT_2: Aspartate carbamoyltransferase | L-Aspartate + Carbamoyl phosphate -> N-Carbamoyl-L-aspartate + H+ + Phosphate | cytosol | - | k141_58_100 | -
ATPX5P: ATP pyridoxal 5'-phosphotransferase | ATP + Pyridoxamine -> ADP + Pyridoxamine 5'-phosphate + H+ | cytosol | - | k141_17_33 | -
CDDTPP: DTTP cytidine 5'-phosphotransferase | Cytidine + DTTP <-> CMP + DTDP + H+ | cytosol | - | k141_127_80 | -
CMPDAi: CMP deaminase | CMP + H2O + H+ -> Ammonium + UMP | cytosol | 3.5.4.12 | k141_30_14 or k141_36_23 | -
CTPS1: CTP synthase  NH3 | ATP + Ammonium + UTP -> ADP + CTP + 2 H+ + Phosphate | cytosol | 6.3.4.2 | k141_57_97 | -
CYTDK1_1: Cytidine kinase (ATP) | ATP + Cytidine -> ADP + CMP + H+ | cytosol | - | k141_127_80 | -
CYTDK2_1: Cytidine kinase (GTP) | Cytidine + GTP -> CMP + GDP + H+ | cytosol | - | k141_127_80 | -
CYTK11_1: Cytidylate kinase (dCMP,dGTP) | Cytidine + DGTP <-> CMP + DGDP + H+ | cytosol | - | k141_127_80 | -
DACTPP: DATP cytidine 5'-phosphotransferase | Cytidine + DATP -> CMP + DADP + H+ | cytosol | - | k141_127_80 | -
DAUPP: DATP uridine 5'-phosphotransferase | DATP + Uridine -> DADP + UMP + H+ | cytosol | - | k141_127_80 | -
DCPP: DCTP cytidine 5'-phosphotransferase | Cytidine + DCTP -> CMP + DCDP + H+ | cytosol | - | k141_127_80 | -
DGUPP: DGTP uridine 5'-phosphotransferase | DGTP + Uridine -> DGDP + UMP + H+ | cytosol | - | k141_127_80 | -
DHORD6: Dihydoorotic acid dehydrogenase NAD | (S)-Dihydroorotate + Nicotinamide adenine dinucleotide -> H+ + Nicotinamide adenine dinucleotide - reduced + Orotate | cytosol | - | k141_34_28 or (k141_130_82 and k141_130_83) | -
DRBK_1: Deoxyribokinase | ATP + Deoxyribose -> 2-Deoxy-D-ribose 5-phosphate + ADP + H+ | cytosol | - | k141_51_100 | -
DTUPP: DTTP uridine 5'-phosphotransferase | DTTP + Uridine -> DTDP + UMP + H+ | cytosol | - | k141_127_80 | -
DUCYTP: DUTP cytidine 5'-phosphotransferase | Cytidine + DUTP -> CMP + DUDP + H+ | cytosol | - | k141_127_80 | -
DUUPP: DUTP uridine 5'-phosphotransferase | DUTP + Uridine -> DUDP + UMP + H+ | cytosol | - | k141_127_80 | -
GLUTRS_3: Glutamyl-tRNA synthetase | ATP + L-Glutamate + TRNA (Glu) -> AMP + L-Glutamyl-tRNA(Glu) + Diphosphate | cytosol | - | k141_51_158 | -
MCSNAH: 5-Methylcytosine aminohydrolase | 5-Methylcytosine + H2O + H+ -> Ammonium + Thymine | cytosol | 3.5.4.1 | k141_11_27 | -
NTPP10_1: Nucleoside triphosphate pyrophosphorylase (ditp) | DITP(4-) + H2O -> DIMP C10H12N4O7P + Diphosphate + H+ | cytosol | - | k141_14_40 | -
NTPP11_1: Nucleoside triphosphate pyrophosphorylase (xtp) | H2O + XTP -> Diphosphate + Xanthosine 5'-phosphate + H+ | cytosol | - | k141_14_40 | -
NTPP1_1: Nucleoside triphosphate pyrophosphorylase (dgtp) | DGTP + H2O -> DGMP + Diphosphate + H+ | cytosol | - | k141_14_40 | -
NTPP2_1: Nucleoside triphosphate pyrophosphorylase (gtp) | GTP + H2O -> GMP + Diphosphate + H+ | cytosol | - | k141_14_40 | -
NTPP8_1: Nucleoside triphosphate pyrophosphorylase (utp) | H2O + UTP -> Diphosphate + UMP + H+ | cytosol | - | k141_14_40 | -
NTPP9_1: Nucleoside triphosphate pyrophosphorylase (itp) | H2O + ITP -> IMP + Diphosphate + H+ | cytosol | - | k141_14_40 | -
PUNP1_1: Purine-nucleoside phosphorylase (Adenosine) | Adenosine + Phosphate <-> Adenine + Alpha-D-Ribose 1-phosphate | cytosol | - | k141_101_169 | -
PUNP2_1: Purine-nucleoside phosphorylase (Deoxyadenosine) | Deoxyadenosine + Phosphate <-> 2-Deoxy-D-ribose 1-phosphate + Adenine | cytosol | - | k141_101_169 | -
DURIPP_1: Deoxyuridine phosphorylase | Deoxyuridine + Phosphate <-> 2-Deoxy-D-ribose 1-phosphate + Uracil | cytosol | - | k141_101_169 | -
PUNP4_1: Purine-nucleoside phosphorylase (Deoxyguanosine) | Deoxyguanosine + Phosphate <-> 2-Deoxy-D-ribose 1-phosphate + Guanine | cytosol | - | k141_101_169 | -
PUNP6_1: Purine-nucleoside phosphorylase (Deoxyinosine) | Deoxyinosine + Phosphate <-> 2-Deoxy-D-ribose 1-phosphate + Hypoxanthine | cytosol | - | k141_101_169 | -
PUNP5_1: Purine-nucleoside phosphorylase (Inosine) | Inosine + Phosphate <-> Hypoxanthine + Alpha-D-Ribose 1-phosphate | cytosol | - | k141_101_169 | -
PUNP7_1: Purine-nucleoside phosphorylase (Xanthosine) | Phosphate + Xanthosine <-> Alpha-D-Ribose 1-phosphate + Xanthine | cytosol | - | k141_101_169 | -
PYNP1_1: Pyrimidine-nucleoside phosphorylase (cytosine) | Cytidine + Phosphate <-> Cytosine + Alpha-D-Ribose 1-phosphate | cytosol | - | - | -
PUNP3_1: Purine-nucleoside phosphorylase (Guanosine) | Guanosine + Phosphate -> Guanine + Alpha-D-Ribose 1-phosphate | cytosol | - | k141_101_169 | -
TMDK1_1: Thymidine kinase (ATP:thymidine) | ATP + Thymidine -> ADP + DTMP + H+ | cytosol | - | k141_86_68 | -
UCPP: UTP cytidine 5'-phosphotransferase | Cytidine + UTP -> CMP + UDP + H+ | cytosol | - | k141_127_80 | -
UDCTPP: DCTP uridine 5'-phosphotransferase | DCTP + Uridine -> DCDP + UMP + H+ | cytosol | - | k141_127_80 | -
UDUPP: UTP uridine 5'-phosphotransferase | Uridine + UTP -> UDP + UMP + H+ | cytosol | - | k141_127_80 | -
URIK1_1: Uridine kinase (ATP:Uridine) | ATP + Uridine -> ADP + UMP + H+ | cytosol | - | k141_127_80 | -
URIK2_1: Uridine kinase (GTP:Uridine) | GTP + Uridine -> GDP + UMP + H+ | cytosol | - | k141_127_80 | -
URIK3_1: Uridine kinase (ITP:Uridine) | ITP + Uridine -> IDP + UMP + H+ | cytosol | - | k141_127_80 | -
UUPP: ITP cytidine 5'-phosphotransferase | Cytidine + ITP -> CMP + IDP + H+ | cytosol | - | k141_83_45 | -
DURIK1_1: Deoxyuridine kinase (ATP:Deoxyuridine) | ATP + Deoxyuridine -> ADP + DUMP + H+ | cytosol | - | k141_86_68 | -
NTD1_1: 5'-nucleotidase (dUMP) | DUMP + H2O -> Deoxyuridine + Phosphate | cytosol | - | k141_56_9 or k141_86_68 | -

Genes: k141_138_13, k141_45_3, k141_58_100, k141_17_33, k141_127_80, k141_30_14, k141_36_23, k141_57_97, k141_34_28, k141_130_82, k141_130_83, k141_51_100, k141_86_68, k141_101_169, k141_51_158, k141_11_27, k141_56_9, k141_14_40, k141_83_45